Reactions with no subsystem in Aerococcus christensenii CCUG28831
Subsystem of EMBL GEMs Aerococcus christensenii CCUG28831, a genome-scale metabolic model of Aerococcus christensenii CCUG28831. It holds 9 reactions and 6 genes.

reaction | equation | compartment | EC | gene rule | PMID
3 hydroxyacyl CoA dehydratase  3 hydroxydodecanoyl CoA | (S)-3-Hydroxydodecanoyl-CoA <=> H2O + Trans Dodec 2 enoyl CoA | cytosol | - | WP_082632683.1 | -
IMP cyclohydrolase | 5-Formamido-1-(5-phospho-D-ribosyl)imidazole-4-carboxamide => H2O + IMP | cytosol | 3.5.4.10 | purH [WP_060776249_1] | -
3-ketoacyl-CoA thiolase | 3-Oxohexadecanoyl-CoA + CoA => Acetyl-CoA + Tetradecanoyl-CoA (n-C14:0CoA) | cytosol | 2.3.1.9 | - | -
Hydroxymethylglutaryl CoA synthase (ir) | Acetoacetyl-CoA + Acetyl-CoA + H2O => CoA + H+ + Hydroxymethylglutaryl CoA | cytosol | 2.3.3.10 | AWM71_RS01805 [WP_060776386_1] | -
Hydroxymethylglutaryl CoA reductase (ir) | 2 H+ + 2 NADPH + Hydroxymethylglutaryl CoA => CoA + 2 NADP+ + R Mevalonate | cytosol | 1.1.1.34 | AWM71_RS01800 [WP_060776385_1] | -
Nicotinate phosphoribosyltransferase | Nicotinate D-ribonucleotide + Diphosphate <=> H+ + Nicotinate + 5-Phospho-alpha-D-ribose 1-diphosphate | cytosol | - | AWM71_RS03995 [WP_060776761_1] | -
Phosphoglycerate mutase | 3-Phospho-D-glycerate <=> D-Glycerate 2-phosphate | cytosol | 5.4.2.12 | AWM71_RS05380 [WP_060776990_1] | -
SCYSSL | 2 Reduced glutathione + S-Sulfo-L-cysteine <=> L-Cysteine + Oxidized glutathione + H+ + Sulfite | cytosol | - | - | -
Biomass reaction | 0.000215957 10-Formyltetrahydrofolate + 0.497466 L-Alanine + 0.000215957 S-Adenosyl-L-methionine + 0.286451 L-Arginine + 0.233442 L-Asparagine + 0.233442 L-Aspartate + 52.4155 ATP + 0.00504062 Calcium + 0.00504062 Chloride + 0.000557809 CoA + 9.68419e-05 Co2+ + 0.129292 CTP + 0.000686609 Cu2+ + 0.0886878 L-Cysteine + 0.0253397 DATP + 0.0261638 DCTP + 0.0261638 DGTP + 0.0253397 DTTP + 0.000215957 FAD + 0.00650293 Fe2+ + 0.00756142 Fe3+ + 0.254849 L-Glutamine + 0.254849 L-Glutamate + 0.59329 Glycine + 0.208303 GTP + 47.0666 H2O + 0.0917461 L-Histidine + 0.281354 L-Isoleucine + 0.189029 Potassium + 0.436303 L-Leucine + 0.332324 L-Lysine + 0.148832 L-Methionine + 0.00840103 Magnesium + 0.000215957 5,10-Methylenetetrahydrofolate + 0.000669178 Mn2+ + 9.68419e-05 Menaquinol 8 + 0.00177318 NAD+ + 0.000432883 NADP+ + 0.179414 L-Phenylalanine + 0.214074 L-Proline + 0.000215957 Pyridoxal 5'-phosphate + 0.000215957 Riboflavin + 0.208977 L-Serine + 0.004201 Sulfate + 0.000215957 5,6,7,8-Tetrahydrofolate + 0.000215957 Thiamine diphosphate + 0.245675 L-Threonine + 0.0550478 L-Tryptophan + 0.133541 L-Tyrosine + 0.0968419 Undecaprenyl-diphospho-N-acetylmuramoyl-(N-acetylglucosamine)-L-ala-D-glu-meso-2,6-diaminopimeloyl-D-ala-D-ala + 0.139553 UTP + 0.409798 L-Valine + 0.000330231 Zinc => 52.2462 ADP + 52.2462 H+ + 52.242 Phosphate + 0.749462 Diphosphate | cytosol | - | - | -

Genes: WP_082632683.1, AWM71_RS01800, AWM71_RS01805, purH, AWM71_RS03995, AWM71_RS05380